Cardiolipin Biosynthesis CL(18:1(9Z)/18:1(9Z)/22:6(4Z,7Z,10Z,13Z,16Z,19Z)/16:0) (SMP0070983, PW071999)

Organism: Mus musculus
Category: Metabolic

Description
Cardiolipin (CL) is an important component of the inner mitochondrial membrane where it constitutes about 20% of the total lipid composition. It is essential for the optimal function of numerous enzymes that are involved in mitochondrial energy metabolism (Wikipedia). Cardiolipin biosynthesis occurs mainly in the mitochondria, but there also exists an alternative synthesis route for CDP-diacylglycerol that takes place in the endoplasmic reticulum. This second route may supplement this pathway. All membrane-localized enzymes are coloured dark green in the image. First, dihydroxyacetone phosphate (or glycerone phosphate) from glycolysis is used by the cytosolic enzyme glycerol-3-phosphate dehydrogenase [NAD(+)] to synthesize sn-glycerol 3-phosphate. Second, the mitochondrial outer membrane enzyme glycerol-3-phosphate acyltransferase esterifies an acyl-group to the sn-1 position of sn-glycerol 3-phosphate to form 1-acyl-sn-glycerol 3-phosphate (lysophosphatidic acid or LPA). Third, the enzyme 1-acyl-sn-glycerol-3-phosphate acyltransferase converts LPA into phosphatidic acid (PA or 1,2-diacyl-sn-glycerol 3-phosphate) by esterifying an acyl-group to the sn-2 position of the glycerol backbone. PA is then transferred to the inner mitochondrial membrane to continue cardiolipin synthesis. Fourth, magnesium-dependent phosphatidate cytidylyltransferase catalyzes the conversion of PA into CDP-diacylglycerol. Fifth, CDP-diacylglycerol--glycerol-3-phosphate 3-phosphatidyltransferase synthesizes phosphatidylglycerophosphate (PGP). Sixth, phosphatidylglycerophosphatase and protein-tyrosine phosphatase dephosphorylates PGP to form phosphatidylglycerol (PG). Last, cardiolipin synthase catalyzes the synthesis of cardiolipin by transferring a phosphatidyl group from a second CDP-diacylglycerol to PG. It requires a divalent metal cation cofactor.

Proteins
Glycerol-3-phosphate acyltransferase 1, mitochondrial (Gpam, Q61586); Phosphatidylglycerophosphatase and protein-tyrosine phosphatase 1 (Ptpmt1, Q66GT5); CDP-diacylglycerol--glycerol-3-phosphate 3-phosphatidyltransferase, mitochondrial (Pgs1, Q8BHF7); Phosphatidate cytidylyltransferase 2 (Cds2, Q99L43); 1-acyl-sn-glycerol-3-phosphate acyltransferase epsilon (Agpat5, Q9D1E8); Cardiolipin synthase (CMP-forming) (Crls1, Q80ZM8); Glycerol-3-phosphate dehydrogenase [NAD(+)], cytoplasmic (Gpd1, P13707)

Metabolites
CDP-DG(18:1(9Z)/18:1(9Z)); CDP-DG(22:6(4Z,7Z,10Z,13Z,16Z,19Z)/16:0); CL(18:1(9Z)/18:1(9Z)/22:6(4Z,7Z,10Z,13Z,16Z,19Z)/16:0); Coenzyme A; Cytidine monophosphate; Cytidine triphosphate; Dihydroxyacetone phosphate; Glycerol 3-phosphate; Hydrogen Ion; LPA(18:1(9Z)/0:0); NAD; NADH; Oleoyl-CoA; PA(18:1(9Z)/18:1(9Z)); PG(18:1(9Z)/18:1(9Z)); PGP(18:1(9Z)/18:1(9Z)); Phosphate; Pyrophosphate; Water

Steps
1. NADH + Dihydroxyacetone phosphate + Hydrogen Ion => NAD + Glycerol 3-phosphate; enzyme: Glycerol-3-phosphate dehydrogenase [NAD(+)], cytoplasmic (Gpd1)
2. Oleoyl-CoA + Glycerol 3-phosphate => Coenzyme A + LPA(18:1(9Z)/0:0); enzyme: Glycerol-3-phosphate acyltransferase 1, mitochondrial (Gpam)
3. LPA(18:1(9Z)/0:0) + Oleoyl-CoA => Coenzyme A + PA(18:1(9Z)/18:1(9Z)); enzyme: 1-acyl-sn-glycerol-3-phosphate acyltransferase epsilon (Agpat5)
4. Transport: PA(18:1(9Z)/18:1(9Z)) [Mitochondrial Outer Membrane] => PA(18:1(9Z)/18:1(9Z)) [Mitochondrial Inner Membrane]
5. Cytidine triphosphate + PA(18:1(9Z)/18:1(9Z)) => CDP-DG(18:1(9Z)/18:1(9Z)) + Pyrophosphate; enzyme: Phosphatidate cytidylyltransferase 2 (Cds2); EC 2.7.7.41
6. CDP-DG(18:1(9Z)/18:1(9Z)) + Glycerol 3-phosphate => Cytidine monophosphate + PGP(18:1(9Z)/18:1(9Z)); enzyme: CDP-diacylglycerol--glycerol-3-phosphate 3-phosphatidyltransferase, mitochondrial (Pgs1); EC 2.7.8.5
7. Water + PGP(18:1(9Z)/18:1(9Z)) => PG(18:1(9Z)/18:1(9Z)) + Phosphate; enzyme: Phosphatidylglycerophosphatase and protein-tyrosine phosphatase 1 (Ptpmt1)
8. PG(18:1(9Z)/18:1(9Z)) + CDP-DG(22:6(4Z,7Z,10Z,13Z,16Z,19Z)/16:0) => Cytidine monophosphate + CL(18:1(9Z)/18:1(9Z)/22:6(4Z,7Z,10Z,13Z,16Z,19Z)/16:0); enzyme: Cardiolipin synthase (CMP-forming) (Crls1)

Linked pathways
Glycolysis via Dihydroxyacetone phosphate